One subsystem of SRR9275152.asm1 (Gibbons-Lab/2021_microbiome_course_data), a genome-scale metabolic model of an organism or community that the file does not name: 5 reactions and 1 gene.
The model file names no subsystems; reactions are grouped by the subsystem or pathway that their identifiers have in BiGG, VMH, KEGG or MetaCyc, so a group may be only a fragment of its pathway.

1. 4 hydroxyphenylacetate 3 monooxygenase nadh, EC 1.14.14.9
   4-Hydroxyphenylacetate + H+ + NADH + O2 -> 3-4-Dihydroxyphenylacetate + H2O + NAD+  (cytosol)

2. 3 4 dihydroxyphenylacetate 2 3 dioxygenase, EC 1.13.11.15
   3-4-Dihydroxyphenylacetate + O2 -> 2-Hydroxy-5-carboxymethylmuconate-Semialdehyde + H+  (cytosol)

3. 4 carboxy 2 hydroxymuconate 6 semialdehyde dehydrogenase, EC 1.1.1.312, 1.2.1.60
   2-Hydroxy-5-carboxymethylmuconate-Semialdehyde + H2O + NAD+ -> 5-Carboxymethyl-2-hydroxymuconate + 2 H+ + NADH  (cytosol)

4. 5 carboxymethyl 2 hydroxymuconate delta isomerase, EC 5.3.3.10
   5-Carboxymethyl-2-hydroxymuconate -> 5-Carboxy-2-oxohept-3-enedioate  (cytosol)

5. 5 carboxy 2 oxohept 3 enedioate decarboxylation
   5-Carboxy-2-oxohept-3-enedioate + H+ -> 2-Hydroxyhepta-2-4-dienedioate + CO2  (cytosol)
   Genes: k141_125_56

Subsystem: 4 hydroxyphenylacetate catabolism